One subsystem of Bacillus_anthracis_str._'Ames_Ancestor'_SEED_model (yw595/SEED), a genome-scale metabolic model of Bacillus anthracis str. 'Ames Ancestor': 7 reactions and 9 genes.

reaction | equation | compartment | EC | gene rule | PMID
2,3-diketo-5-methylthiopentyl-1-phosphate enolase | H+ + 2-Hydroxy-3-keto-5-methylthiopentenyl-1-phosphate => 2,3-diketo5-methylthio-1-phosphopentane | cytosol | 3.1.3.77 | peg.4224 | -
2-hydroxy-3-keto-5-methylthiopentenyl-1-phosphate phophatase | H2O + 2-Hydroxy-3-keto-5-methylthiopentenyl-1-phosphate => Phosphate + H+ + 1,2-dihydroxy-3-keto-5-methylthiopentene | cytosol | 3.1.3.77 | peg.4225 | -
1,2-dihydroxy-5-(methylthio)pent-1-en-3-one:oxygen oxidoreductase | O2 + 1,2-dihydroxy-3-keto-5-methylthiopentene => Formate + H+ + 4-methylthio 2-oxobutyrate | cytosol | 1.13.11.54 | peg.4227 | -
2-keto-4-methylthiobutyrate transamination | L-Glutamate + 4-methylthio 2-oxobutyrate <=> 2-Oxoglutarate + L-Methionine | cytosol | 2.6.1.5 | peg.4223 | -
ATP:S5-methyl-5-thio-D-ribose 1-phosphotransferase | ATP + 5-Methylthio-D-ribose <=> ADP + methylthioribose-1-phosphate | cytosol | 2.7.1.100 | (peg.4221) or (peg.629) | -
5-Methylthio-5-deoxy-D-ribose-1-phosphate ketol-isomerase | methylthioribose-1-phosphate <=> methylthioribulose-1-phosphate | cytosol | 5.3.1.23 | (peg.4220) or (peg.630) | -
S-Methyl-5-thio-D-ribulose-1-phosphate hydro-lyase | methylthioribulose-1-phosphate => H2O + 2,3-diketo5-methylthio-1-phosphopentane | cytosol | 4.2.1.109 | peg.4226 | -

Subsystem: Methionine Salvage